Steroid degradation - Bacillus sp. KH172YL63
KEGG pathway back00984
Organism: Bacillus sp. KH172YL63 (Prokaryotes > Bacteria > Bacilli > Bacillus)
Derived from the reference map by orthology, which does not show that the pathway is active here.
Only part of this genome's gene assignments is listed here.
Class: Metabolism > Xenobiotics biodegradation and metabolism

## Reactions
* 3-[(3aS,4S,5R,7aS)-5-Hydroxy-7a-methyl-1-oxooctahydro-1H-inden-4-yl]-3-oxopropanoyl-CoA => Acetyl-CoA + (3aS,4S,5R,7aS)-5-Hydroxy-7a-methyl-1-oxooctahydro-1H-indene-4-carboxyl-CoA. 3-[(3aS,4S,5R,7aS)-5-Hydroxy-7a-methyl-1-oxooctahydro-1H-inden-4-yl]-3-oxopropanoyl-CoA + CoA <=> (3aS,4S,5R,7aS)-5-Hydroxy-7a-methyl-1-oxooctahydro-1H-indene-4-carboxyl-CoA + Acetyl-CoA (R13479, EC 2.3.1.16). Catalysed by acetyl-CoA acyltransferase: fadA (KH172YL63_36450).
* 9-Carboxy-6-methyl-3,7-dioxononanoyl-CoA => Acetyl-CoA + 7-Carboxy-4-methyl-5-oxoheptanoyl-CoA. 9-Carboxy-6-methyl-3,7-dioxononanoyl-CoA + CoA <=> 7-Carboxy-4-methyl-5-oxoheptanoyl-CoA + Acetyl-CoA (R13483, EC 2.3.1.16). Catalysed by acetyl-CoA acyltransferase: fadA.
* 3,24-Dioxocholest-4-en-26-oyl-CoA => Propanoyl-CoA + 3-Oxochol-4-en-24-oyl-CoA. 3,24-Dioxocholest-4-en-26-oyl-CoA + CoA <=> 3-Oxochol-4-en-24-oyl-CoA + Propanoyl-CoA (R13467, EC 2.3.1.16). Catalysed by acetyl-CoA acyltransferase: fadA.
* 3,22-Dioxochol-4-en-24-oyl-CoA => Acetyl-CoA + 3-Oxopregnene-20-carboxyl-CoA. 3,22-Dioxochol-4-en-24-oyl-CoA + CoA <=> 3-Oxopregnene-20-carboxyl-CoA + Acetyl-CoA (R13471, EC 2.3.1.16). Catalysed by acetyl-CoA acyltransferase: fadA.
